Pathway: Biosynthesis of vancomycin group antibiotics - Aliarcobacter butzleri ED-1
KEGG pathway abt01055
Organism: Aliarcobacter butzleri ED-1 (Prokaryotes > Bacteria > Campylobacterota > Aliarcobacter)
The steps and any description are KEGG's general ones. This genome's genes are matched to them by orthology.
Class: Metabolism > Metabolism of terpenoids and polyketides

## Reactions
dTDP-glucose => dTDP-4-oxo-6-deoxy-D-glucose. dTDP-glucose <=> dTDP-4-oxo-6-deoxy-D-glucose + H2O (R06513, EC 4.2.1.46). Catalysed by dTDP-glucose 4,6-dehydratase: ABED_1648.
(S)-4-Hydroxymandelate => 4-Hydroxyphenylglyoxylate. (S)-4-Hydroxymandelate + Oxygen <=> 4-Hydroxyphenylglyoxylate + Hydrogen peroxide (R06633, EC 1.1.3.46). Catalysed by 4-hydroxymandelate oxidase: ABED_0676.
